Cardiolipin Biosynthesis CL(a-13:0/18:2(9Z,11Z)/i-19:0/i-21:0)[rac] (SMP0406857)

Organism: Mus musculus
Category: Metabolite Pathway / Metabolic

Description
Cardiolipin (CL) is an important component of the inner mitochondrial membrane where it constitutes about 20% of the total lipid composition. It is essential for the optimal function of numerous enzymes that are involved in mitochondrial energy metabolism (Wikipedia). Cardiolipin biosynthesis occurs mainly in the mitochondria, but there also exists an alternative synthesis route for CDP-diacylglycerol that takes place in the endoplasmic reticulum. This second route may supplement this pathway. All membrane-localized enzymes are coloured dark green in the image. First, dihydroxyacetone phosphate (or glycerone phosphate) from glycolysis is used by the cytosolic enzyme glycerol-3-phosphate dehydrogenase [NAD(+)] to synthesize sn-glycerol 3-phosphate. Second, the mitochondrial outer membrane enzyme glycerol-3-phosphate acyltransferase esterifies an acyl-group to the sn-1 position of sn-glycerol 3-phosphate to form 1-acyl-sn-glycerol 3-phosphate (lysophosphatidic acid or LPA). Third, the enzyme 1-acyl-sn-glycerol-3-phosphate acyltransferase converts LPA into phosphatidic acid (PA or 1,2-diacyl-sn-glycerol 3-phosphate) by esterifying an acyl-group to the sn-2 position of the glycerol backbone. PA is then transferred to the inner mitochondrial membrane to continue cardiolipin synthesis. Fourth, magnesium-dependent phosphatidate cytidylyltransferase catalyzes the conversion of PA into CDP-diacylglycerol. Fifth, CDP-diacylglycerol--glycerol-3-phosphate 3-phosphatidyltransferase synthesizes phosphatidylglycerophosphate (PGP). Sixth, phosphatidylglycerophosphatase and protein-tyrosine phosphatase dephosphorylates PGP to form phosphatidylglycerol (PG). Last, cardiolipin synthase catalyzes the synthesis of cardiolipin by transferring a phosphatidyl group from a second CDP-diacylglycerol to PG. It requires a divalent metal cation cofactor.

Proteins
Glycerol-3-phosphate dehydrogenase [NAD(+)], cytoplasmic (Gpd1, P13707); Glycerol-3-phosphate dehydrogenase [NAD(+)], cytoplasmic (Gpd1, Q5DTS5); 1-Acyl-sn-glycerol-3-phosphate acyltransferase epsilon (Agpat5, Q9D1E8); 1-acyl-sn-glycerol-3-phosphate acyltransferase epsilon (Agpat5, Q8CGN6); Phosphatidate cytidylyltransferase 2 (Cds2, Q99L43); Phosphatidate cytidylyltransferase 2 (Cds2, Q6NSU1); CDP-diacylglycerol--glycerol-3-phosphate 3-phosphatidyltransferase, mitochondrial (Pgs1, Q8BHF7); CDP-diacylglycerol--glycerol-3-phosphate 3-phosphatidyltransferase, mitochondrial (Pgs1, Q8R4R7); Phosphatidylglycerophosphatase and protein-tyrosine phosphatase 1 (Ptpmt1, Q66GT5); Phosphatidylglycerophosphatase and protein-tyrosine phosphatase 1 (Ptpmt1, Q9D622); Glycerol-3-phosphate acyltransferase; Cardiolipin synthase

Genes in the diagram
Gpam, Crls1

Metabolites
(9Z,11Z)-Octadecadienoyl-CoA; Anteisotridecanoyl-CoA; CDP-DG(a-13:0/18:2(9Z,11Z)); CDP-DG(i-19:0/i-21:0); Coenzyme A; Cytidine monophosphate; Cytidine triphosphate; Dihydroxyacetone phosphate; Glycerol 3-phosphate; Hydrogen Ion; LysoPA(a-13:0/0:0); NAD; NADH; PA(a-13:0/18:2(9Z,11Z)); PG(16:0/16:0); PGP(a-13:0/18:2(9Z,11Z)); Phosphate; Pyrophosphate; Water

Reactions among these elements
1. Dihydroxyacetone phosphate + NADH => Glycerol 3-phosphate + NAD; catalysed by Glycerol-3-phosphate dehydrogenase [NAD(+)], cytoplasmic (Gpd1)
2. Anteisotridecanoyl-CoA + Glycerol 3-phosphate => Coenzyme A + LysoPA(a-13:0/0:0); catalysed by Glycerol-3-phosphate acyltransferase
3. LysoPA(a-13:0/0:0) + (9Z,11Z)-Octadecadienoyl-CoA => PA(a-13:0/18:2(9Z,11Z)) + Coenzyme A; catalysed by 1-Acyl-sn-glycerol-3-phosphate acyltransferase epsilon
4. Cytidine triphosphate + PA(a-13:0/18:2(9Z,11Z)) => Pyrophosphate + CDP-DG(a-13:0/18:2(9Z,11Z)); catalysed by Phosphatidate cytidylyltransferase 2
5. CDP-DG(a-13:0/18:2(9Z,11Z)) + Glycerol 3-phosphate => PGP(a-13:0/18:2(9Z,11Z)) + Cytidine monophosphate; catalysed by CDP-diacylglycerol--glycerol-3-phosphate 3-phosphatidyltransferase, mitochondrial

References
PMID 3027100, PMID 3755721, PMID 3015943, PMID 1721057, PMID 16682971, PMID 16141072